One subsystem of NP_bin_27_pep (JianfengLiu1/Biohydrogen_GEMs_iMeta), a genome-scale metabolic model of an organism or community that the file does not name: 7 reactions and 7 genes.
The model file names no subsystems; reactions are grouped by the subsystem or pathway that their identifiers have in BiGG, VMH, KEGG or MetaCyc, so a group may be only a fragment of its pathway.

1. Glutamine synthetase, EC 6.3.1.2
   ATP + L-Glutamate + Ammonium => ADP + L-Glutamine + H+ + Phosphate  (cytosol)
   Genes: NP_bin_27_GM001069

2. Glutaminase, EC 1.4.1.13, 1.4.7.1, 3.5.1.2, 3.5.1.38, 4.3.3.6, 6.3.4.2, 6.3.5.2, 6.3.5.4, 6.3.5.5
   L-Glutamine + H2O => L-Glutamate + Ammonium  (cytosol)
   Genes: NP_bin_27_GM000122 or NP_bin_27_GM000714

3. Glutamate Decarboxylase, EC 4.1.1.15
   L-Glutamate + H+ => 4-Aminobutanoate + CO2  (cytosol)
   Genes: NP_bin_27_GM001388 or NP_bin_27_GM002106

4. Glutamate dehydrogenase  NAD, EC 1.4.1.2, 1.4.1.3, 1.4.1.4
   L-Glutamate + H2O + NAD+ <=> 2-Oxoglutarate + H+ + NADH + Ammonium  (cytosol)
   Genes: NP_bin_27_GM001801

5. Glutamate dehydrogenase (NADP), EC 1.4.1.13, 1.4.1.3, 1.4.1.4
   L-Glutamate + H2O + NADP+ <=> 2-Oxoglutarate + H+ + NADPH + Ammonium  (cytosol)
   Genes: NP_bin_27_GM001801

6. Glutamate synthase  NADH2, EC 1.4.1.14
   2-Oxoglutarate + L-Glutamine + H+ + NADH => 2 L-Glutamate + NAD+  (cytosol)
   Genes: NP_bin_27_GM000714 or NP_bin_27_GM001974

7. Glutamate synthase (NADPH), EC 1.4.1.13
   2-Oxoglutarate + L-Glutamine + H+ + NADPH => 2 L-Glutamate + NADP+  (cytosol)
   Genes: NP_bin_27_GM000714

Subsystem: Glutamate metabolism